HS_578T (SysBioChalmers/EnzymeConstrained_humanModels): Pantothenate and CoA biosynthesis
Organism: Homo sapiens
17 reactions and 13 genes.

- apo-[ACP] + CoA → [ACP] + H+ + PAP in the cytosol. HMR_4500 (EC 2.7.8.-), encoded by AASDHPPT. PMID 12815048, 4561013.
- ATP + pantetheine → ADP + H+ + phosphopantetheine in the mitochondria. HMR_4715 (EC 2.7.1.33, 2.7.1.34), encoded by PANK3 or PANK2 or PANK1 or PANK4. PMID 13163064, 15105273, 15659606.
- ATP + H+ + phosphopantetheine → dephospho-CoA + PPi in the mitochondria. HMR_4734 (EC 2.7.7.3), encoded by COASY. PMID 11923312, 11994049, 13163064, 15893380.
- ATP + dephospho-CoA → ADP + CoA + H+ in the mitochondria. HMR_4058 (EC 2.7.1.24), encoded by COASY. PMID 11923312, 11994049, 13163064, 15893380.
- (R)-4-phosphopantothenoyl-cysteine + ADP + H+ ⇌ ATP + N-pantothenoylcysteine in the mitochondria. HMR_4731 (EC 2.7.1.33), encoded by PANK3 or PANK2 or PANK1 or PANK4. PMID 10625688, 13630913, 15105273, 15659606, 16040613.
- (R)-4-phosphopantothenoyl-cysteine + H+ → CO2 + phosphopantetheine in the mitochondria. HMR_4733 (EC 4.1.1.36), encoded by PPCDC. PMID 11923312, 13630913, 15893380, 4459135, 6061681.
- CoA + H2O → dephospho-CoA + Pi in the lysosome. HMR_7731 (EC 3.1.3.2), encoded by ACP2.
- ATP + dephospho-CoA → ADP + CoA + H+ in the cytosol. HMR_3871 (EC 2.7.1.24), encoded by COASY. PMID 11923312, 11994049, 13163064, 15893380.
- ATP + pantetheine → ADP + H+ + phosphopantetheine in the cytosol. HMR_4714 (EC 2.7.1.33, 2.7.1.34), encoded by PANK3 or PANK2 or PANK1 or PANK4. PMID 13163064, 15105273, 15659606.
- ATP + H+ + phosphopantetheine ⇌ dephospho-CoA + PPi in the cytosol. HMR_4727 (EC 2.7.7.3), encoded by COASY. PMID 11923312, 11994049, 13163064, 15893380.
- dephospho-CoA + H2O → AMP + 2 H+ + phosphopantetheine in the cytosol. HMR_4732 (EC 3.6.1.9), encoded by ENPP1. PMID 11579996, 11946484.
- H+ + N-pantothenoylcysteine → CO2 + pantetheine in the cytosol. HMR_4716 (EC 4.1.1.30), encoded by GCDH or SYCE2. PMID 13163064.
- H2O + pantetheine ⇌ cysteamine + pantothenate in the cytosol. HMR_4717 (EC 3.5.1.92), encoded by VNN1. PMID 13163064.
- ATP + pantothenate → ADP + D-4-phosphopantothenate + H+ in the cytosol. HMR_4718 (EC 2.7.1.33), encoded by PANK3 or PANK2 or PANK1 or PANK4. PMID 10625688, 11923312, 13630913, 15105273, 15659606, 15893380, 16040613, 17242360, 2995137, 2999132, 4337331, 7084227.
- CTP + cysteine + D-4-phosphopantothenate → (R)-4-phosphopantothenoyl-cysteine + CMP + H+ + PPi in the cytosol. HMR_4723 (EC 6.3.2.5), encoded by PPCS. PMID 11923312, 12906824, 15893380.
- (R)-4-phosphopantothenoyl-cysteine + H+ → CO2 + phosphopantetheine in the cytosol. HMR_4725 (EC 4.1.1.36), encoded by PPCDC. PMID 11923312, 13630913, 15893380, 4459135, 6061681.
- (R)-4-phosphopantothenoyl-cysteine + ADP + H+ ⇌ ATP + N-pantothenoylcysteine in the cytosol. HMR_4730 (EC 2.7.1.33), encoded by PANK3 or PANK2 or PANK1 or PANK4. PMID 10625688, 13630913, 15105273, 15659606, 16040613.

Genes: COASY, AASDHPPT, PANK3, PANK2, PANK1, PANK4, GCDH, SYCE2, VNN1, PPCS, PPCDC, ENPP1, ACP2